One subsystem of AGORA2 Bacillus cereus VD136, a genome-scale metabolic model of Bacillus cereus VD136, version 2.01: 4 reactions and 7 genes.

1. Alanyl Aminopeptidase (Cys-Gly), EC 3.4.11.1, 3.4.11.2, 3.4.11.23, 3.4.13.-, 3.4.13.18
   L-cysteinylglycine + Water → L-cysteine + Glycine  (cytosol)
   Genes: (IIW_RS02235 or IIW_RS25470 or IIW_RS10075) or IIW_RS00135 or (IIW_RS19680 or IIW_RS21305) or IIW_RS13950

2. Gamma-Glutamylcysteine Synthetase, EC 6.3.2.2
   ATP + L-cysteine + L-glutamate → ADP + gamma-L-Glutamyl-L-cysteine + proton + hydrogenphosphate  (cytosol)

3. Glutathione Synthetase, EC 6.3.2.3
   ATP + gamma-L-Glutamyl-L-cysteine + Glycine → ADP + Reduced glutathione + proton + hydrogenphosphate  (cytosol)

4. Gamma-glutamyltransferase, EC 2.3.2.2
   L-cysteinylglycine + L-glutamate → Reduced glutathione + Water  (cytosol)

Subsystem: Glutathione metabolism